Organism: Bos taurus
Category: Metabolic
Propagated by homology from PW034229

## Summary
A triglyceride (TG, triacylglycerol, TAG, or triacylglyceride) is an ester derived from glycerol and three fatty acids. Triglycerides are the main constituents of body fat in humans and other animals, as well as vegetable fat. They are also present in the blood to enable the bidirectional transference of adipose fat and blood glucose from the liver, and are a major component of human skin oils. (Wikipedia) De novo biosynthesis of triglycerides is also known as the phosphatidic acid pathway, and it is mainly associated with the liver and adipose tissue. All membrane-localized enzymes are coloured dark green in the image. First, dihydroxyacetone phosphate (or glycerone phosphate) from glycolysis is used by the cytosolic enzyme glycerol-3-phosphate dehydrogenase [NAD(+)] to synthesize sn-glycerol 3-phosphate. Second, the mitochondrial outer membrane enzyme glycerol-3-phosphate acyltransferase esterifies an acyl-group to the sn-1 position of sn-glycerol 3-phosphate to form 1-acyl-sn-glycerol 3-phosphate (lysophosphatidic acid or LPA). The next three steps are localized to the endoplasmic reticulum membrane. The enzyme 1-acyl-sn-glycerol-3-phosphate acyltransferase converts LPA into phosphatidic acid (1,2-diacyl-sn-glycerol 3-phosphate) by esterifying an acyl-group to the sn-2 position of the glycerol backbone. Next, magnesium-dependent phosphatidate phosphatase catalyzes the conversion of phosphatidic acid into diacylglycerol. Last, the enzyme diacylglycerol O-acyltransferase synthesizes triacylglycerol from diacylglycerol and a fatty acyl-CoA.

## Proteins
Glycerol-3-phosphate dehydrogenase [NAD(+)], cytoplasmic (GPD1, Q5EA88)

## Metabolites
Coenzyme A; DG(18:3(6Z,9Z,12Z)/20:2(11Z,14Z)/0:0); Dihydroxyacetone phosphate; Eicosadienoyl-CoA; Glycerol 3-phosphate; Hydrogen Ion; LysoPA(18:3(6Z,9Z,12Z)/0:0); NAD; NADH; PA(18:3(6Z,9Z,12Z)/20:2(11Z,14Z)); Phosphate; TG(18:3(6Z,9Z,12Z)/20:2(11Z,14Z)/18:3(6Z,9Z,12Z)); Water; γ-Linolenoyl-CoA

## Reactions among these elements
1. Dihydroxyacetone phosphate + NADH => Glycerol 3-phosphate + NAD; enzyme: Glycerol-3-phosphate dehydrogenase [NAD(+)], cytoplasmic (GPD1)
2. γ-Linolenoyl-CoA + Glycerol 3-phosphate => Coenzyme A + LysoPA(18:3(6Z,9Z,12Z)/0:0); enzyme: Glycerol-3-phosphate acyltransferase (GNPAT)
3. LysoPA(18:3(6Z,9Z,12Z)/0:0) + Eicosadienoyl-CoA => Coenzyme A + PA(18:3(6Z,9Z,12Z)/20:2(11Z,14Z)); enzyme: 1-Acyl-sn-glycerol-3-phosphate acyltransferase (AGPAT1)
4. PA(18:3(6Z,9Z,12Z)/20:2(11Z,14Z)) + Water => DG(18:3(6Z,9Z,12Z)/20:2(11Z,14Z)/0:0) + Phosphate; enzyme: Phosphatidate phosphatase
5. DG(18:3(6Z,9Z,12Z)/20:2(11Z,14Z)/0:0) + γ-Linolenoyl-CoA => TG(18:3(6Z,9Z,12Z)/20:2(11Z,14Z)/18:3(6Z,9Z,12Z)) + Coenzyme A; enzyme: Diacylglycerol O-acyltransferase

Pathway: De Novo Triacylglycerol Biosynthesis TG(18:3(6Z,9Z,12Z)/20:2(11Z,14Z)/18:3(6Z,9Z,12Z)) (PW161254)